Path2Models BMID000000140916: Galactose metabolism
Organism: Pyrococcus kodakaraensis (strain ATCC BAA-918 / JCM 12380 / KOD1)
9 reactions and 13 genes.
The model assigns no subsystems; reactions are grouped by the KEGG pathway of their KEGG reaction, so a group may be only a fragment of its pathway. Arrows are two-way because the pipeline did not curate directions.

reaction | equation | compartment | EC | gene rule | PMID
alpha-D-Glucose 1-phosphate 1,6-phosphomutase | alpha-D-glucose 6-phosphate(2-) ⇌ alpha-D-glucose 1-phosphate(2-) | intracellular | 5.4.2.10, 5.4.2.2, 5.4.2.5, 5.4.2.6, 5.4.2.8 | glmM [TK1108] or MetaCyc_GH72_1121_MONOMER | -
UDP-glucose:alpha-D-galactose-1-phosphate uridylyltransferase | alpha-D-galactose 1-phosphate(2-) + UDP-D-glucose(2-) ⇌ alpha-D-glucose 1-phosphate(2-) + UDP-alpha-D-galactose | intracellular | 2.7.7.12 | galT [TK1828] or MetaCyc_GH72_1865_MONOMER | -
UDP-glucose 4-epimerase | UDP-D-glucose(2-) ⇌ UDP-alpha-D-galactose | intracellular | 5.1.3.2 | TK_RS04945 [TK1004] or TK_RS08540 [TK1708] or MetaCyc_GH72_1017_MONOMER or MetaCyc_GH72_1744_MONOMER | -
UTP:alpha-D-galactose-1-phosphate uridylyltransferase | H(+) + diphosphate(3-) + UDP-alpha-D-galactose ⇌ H(+) + UTP (3-) + alpha-D-galactose 1-phosphate(2-) | intracellular | 2.7.7.10 | galT [TK1828] or MetaCyc_GH72_1865_MONOMER | -
ATP:D-galactose 1-phosphotransferase | H(+) + alpha-D-galactose 1-phosphate(2-) + ADP ⇌ ATP + D-galactopyranose | intracellular | 2.7.1.6 | TK_RS09165 [TK1831] | -
Lactose galactohydrolase | H2O + lactose ⇌ D-galactopyranose + alpha-D-glucose | intracellular | 3.2.1.108, 3.2.1.23 | bgaS [TK1761] | -
ATP:alpha-D-glucose 6-phosphotransferase | H(+) + alpha-D-glucose 6-phosphate(2-) + ADP ⇌ ATP + alpha-D-glucose | intracellular | 2.7.1.1, 2.7.1.2 | pfkC [TK0376] or TK_RS05455 [TK1110] | -
alpha-D-Glucose 6-phosphate phosphohydrolase | H2O + alpha-D-glucose 6-phosphate(2-) ⇌ phosphate + alpha-D-glucose | intracellular | 3.1.3.9 | pfkC [TK0376] or TK_RS05455 [TK1110] | -
Galactan galactohydrolase | H2O + galactan ⇌ galactan + D-galactopyranose | intracellular | 3.2.1.23 | glmA [TK1754] or bgaS [TK1761] | -